# Novobiocin biosynthesis - Devosia sp. MC521
KEGG pathway devo00401
Organism: Devosia sp. MC521 (Prokaryotes > Bacteria > Alphaproteobacteria > Devosia)
Genes are placed on KEGG's reference pathway by orthology. The organism may not use every step.
Class: Metabolism > Biosynthesis of other secondary metabolites

[Reactions]
  L-Tyrosine <=> 3-(4-Hydroxyphenyl)pyruvate. L-Tyrosine + 2-Oxoglutarate <=> 3-(4-Hydroxyphenyl)pyruvate + L-Glutamate (R00734, EC 2.6.1.1, 2.6.1.9). Catalysed by aspartate aminotransferase: H4N61_12590; aspartate aminotransferase: H4N61_01965; histidinol-phosphate aminotransferase: H4N61_11540, H4N61_15760.
  Prephenate => 3-(4-Hydroxyphenyl)pyruvate. Prephenate + NAD+ <=> 3-(4-Hydroxyphenyl)pyruvate + CO2 + NADH + H+ (R01728, EC 1.3.1.12). Catalysed by cyclohexadieny/prephenate dehydrogenase: H4N61_15755.
